Benzoate degradation in Limosilactobacillus fermentum MTCC 8711
Subsystem of Lactobacillus fermentum MTCC 8711 (Tjmoutinho/Lactobacillus), a genome-scale metabolic model of Limosilactobacillus fermentum MTCC 8711. It holds 3 reactions and 3 genes.
The model file names no subsystems; reactions are grouped by the subsystem or pathway that their identifiers have in BiGG, VMH, KEGG or MetaCyc, so a group may be only a fragment of its pathway.

1. (S)-3-Hydroxybutanoyl-CoA:NADP+ oxidoreductase, EC 1.1.1.157
   NADP + (S)-3-Hydroxybutyryl-CoA ⇌ NADPH + H+ + Acetoacetyl-CoA  (cytosol)
   Genes: 1366052_._3_._peg_._1758 or 1366052_._3_._peg_._1758

2. 4-Carboxymuconolactone carboxy-lyase, EC 4.1.1.44
   H+ + 4-Carboxymuconolactone → CO2 + 3-oxoadipate-enol-lactone  (cytosol)
   Genes: 1366052_._3_._peg_._1957 or 1366052_._3_._peg_._1958

3. 4-hydroxybenzoate,NADPH:oxygen oxidoreductase (1-hydroxylating, decarboxylating), EC 1.14.13.64
   H2O + NADP + CO2 + Quinol → NADPH + O2 + 2 H+ + 4-Hydroxybenzoate  (cytosol)

Genes: 1366052_._3_._peg_._1758, 1366052_._3_._peg_._1957, 1366052_._3_._peg_._1958